Peptidoglycan biosynthesis in an organism or community that the file does not name
Subsystem of PS_prokka_gapfilled_D-Glucose (NJPBioInfoProjects/bf768_final_project_psimiae_database), a genome-scale metabolic model of an organism or community that the file does not name. It holds 3 reactions.
The model file names no subsystems; reactions are grouped by the subsystem or pathway that their identifiers have in BiGG, VMH, KEGG or MetaCyc, so a group may be only a fragment of its pathway.

- H2O + Bactoprenyl diphosphate => Phosphate + Undecaprenylphosphate + 2 H+ in the cytosol. Undecaprenyl-diphosphate phosphohydrolase (EC 3.6.1.27), no gene assigned.
- UDP-N-acetylmuramoyl-L-alanyl-D-glutamyl-6-carboxy-L-lysyl-D-alanyl- D-alanine + Undecaprenylphosphate => Undecaprenyl-diphospho-N-acetylmuramoyl-L-alanyl-D-glutamyl-meso-2-6-diaminopimeloyl-D-alanyl-D-alanine + UMP in the cytosol. UDP-N-acetylmuramoyl-L-alanyl-gamma-D-glutamyl-meso-2,6-diaminopimeloyl-D-alanyl-D-alanine:undecaprenyl-phosphate phospho-N-acetylmuramoyl-pentapeptide-transferase (EC 2.7.8.13), no gene assigned.
- Undecaprenyl-diphospho-N-acetylmuramoyl-L-alanyl-D-glutamyl-meso-2-6-diaminopimeloyl-D-alanyl-D-alanine + UDP-N-acetylglucosamine => UDP + Undecaprenyl-diphospho-N-acetylmuramoyl--N-acetylglucosamine-L-ala-D-glu-meso-2-6-diaminopimeloyl-D-ala-D-ala in the cytosol. UDP-N-acetyl-D-glucosamine:undecaprenyl-diphospho-N-acetylmuramoyl-L-alanyl-gamma-D-glutamyl-meso-2,6-diaminopimeloyl-D-alanyl-D-alanine 4-beta-N-acetylglucosaminlytransferase (EC 2.4.1.227), no gene assigned.